Pathway: Sulfur cycle - Saccharolobus islandicus M.16.27
KEGG pathway sim01320
Organism: Saccharolobus islandicus M.16.27 (Prokaryotes > Archaea > Thermoproteota > Saccharolobus)
Genes are placed on KEGG's reference pathway by orthology. The organism may not use every step.
Class: Pathway map

Sulfur is one of the six most common chemical elements CHNOPS that constitute living organisms. This map shows a biogeochemical cycle of sulfur compounds and how different microorganisms are responsible for chemical transformations under different environments including atmospheric, hydrospheric and lithospheric environments. Details of chemical reactions and responsible enzymes are shown in map00920 for Sulfur metabolism. Here chemical transformations are represented by KEGG modules, including sulfur reduction from elemental sulfur to hydrogen sulfide by sulfur-reducing bacteria and archaea, sulfide oxidation from hydrogen sulfide to elemental sulfur by sulfur-oxidizing phototrophs, sulfur oxidataion from thiosulfate to sulfate by sulfur-oxidizing chemotrophs, dissimilatory sulfate reduction by sulfate-reducing bacteria and archaea, and assimilatory sulfate reduction by both prokaryotes and eukaryotes excluding animals.

## Reactions
  Sulfate => Adenylyl sulfate. ATP + Sulfate <=> Diphosphate + Adenylyl sulfate (R00529, EC 2.7.7.4). Catalysed by sulfate adenylyltransferase: M1627_2493.
  3'-Phosphoadenylyl sulfate => Sulfite. Thioredoxin + 3'-Phosphoadenylyl sulfate <=> Thioredoxin disulfide + Sulfite + Adenosine 3',5'-bisphosphate (R02021, EC 1.8.4.8). Catalysed by phosphoadenosine phosphosulfate reductase: M1627_2494.
  Sulfur => Hydrogen sulfide. Sulfur + Reduced acceptor <=> Hydrogen sulfide + Acceptor (R03533). Catalysed by sulfur reductase molybdopterin subunit: M1627_0539; sulfur reductase FeS subunit: M1627_0540; sulfur reductase membrane anchor: M1627_0541.
  Links Hydrogen sulfide and Sulfur. Hydrogen sulfide + NAD+ <=> Sulfur + NADH + H+ (R10419, EC 1.8.1.18). Catalysed by CoA-dependent NAD(P)H sulfur oxidoreductase: M1627_0094.
  Links Hydrogen sulfide and Sulfur. Hydrogen sulfide + NADP+ <=> Sulfur + NADPH + H+ (R10438, EC 1.8.1.18). Catalysed by CoA-dependent NAD(P)H sulfur oxidoreductase: M1627_0094.

## Other genes on the map
  M1627_0768: TQO small subunit DoxA domain protein [K16936; EC 1.8.5.2]
  M1627_0769: TQO small subunit DoxD [K16937; EC 1.8.5.2]
  M1627_2347: TQO small subunit DoxD [K16937; EC 1.8.5.2]

## Modules complete in this genome
  Sulfur reduction, sulfur => sulfide (M00986)
